# De Novo Triacylglycerol Biosynthesis TG(16:0/15:0/18:1(9Z)) (SMP0151819)

Organism: Bos taurus
Category: Metabolite Pathway / Metabolic
Propagated by homology from SMP0017642

## Summary
A triglyceride (TG, triacylglycerol, TAG, or triacylglyceride) is an ester derived from glycerol and three fatty acids. Triglycerides are the main constituents of body fat in humans and other animals, as well as vegetable fat. They are also present in the blood to enable the bidirectional transference of adipose fat and blood glucose from the liver, and are a major component of human skin oils. (Wikipedia) De novo biosynthesis of triglycerides is also known as the phosphatidic acid pathway, and it is mainly associated with the liver and adipose tissue. All membrane-localized enzymes are coloured dark green in the image. First, dihydroxyacetone phosphate (or glycerone phosphate) from glycolysis is used by the cytosolic enzyme glycerol-3-phosphate dehydrogenase [NAD(+)] to synthesize sn-glycerol 3-phosphate. Second, the mitochondrial outer membrane enzyme glycerol-3-phosphate acyltransferase esterifies an acyl-group to the sn-1 position of sn-glycerol 3-phosphate to form 1-acyl-sn-glycerol 3-phosphate (lysophosphatidic acid or LPA). The next three steps are localized to the endoplasmic reticulum membrane. The enzyme 1-acyl-sn-glycerol-3-phosphate acyltransferase converts LPA into phosphatidic acid (1,2-diacyl-sn-glycerol 3-phosphate) by esterifying an acyl-group to the sn-2 position of the glycerol backbone. Next, magnesium-dependent phosphatidate phosphatase catalyzes the conversion of phosphatidic acid into diacylglycerol. Last, the enzyme diacylglycerol O-acyltransferase synthesizes triacylglycerol from diacylglycerol and a fatty acyl-CoA.

## Proteins
Glycerol-3-phosphate dehydrogenase [NAD(+)], cytoplasmic (GPD1, Q5EA88)

## Metabolites
Coenzyme A; DG(16:0/15:0/0:0); Dihydroxyacetone phosphate; Glycerol 3-phosphate; Hydrogen Ion; LysoPA(16:0/0:0); NAD; NADH; Oleoyl-CoA; PA(16:0/15:0); Pentadecanoyl-CoA; Phosphate; TG(16:0/15:0/18:1(9Z)); Water

## Reactions among these elements
1. Dihydroxyacetone phosphate + NADH => Glycerol 3-phosphate + NAD; catalyst: Glycerol-3-phosphate dehydrogenase [NAD(+)], cytoplasmic (GPD1)
2. LysoPA(16:0/0:0) + Pentadecanoyl-CoA => Coenzyme A + PA(16:0/15:0); catalyst: 1-Acyl-sn-glycerol-3-phosphate acyltransferase
3. PA(16:0/15:0) + Water => DG(16:0/15:0/0:0) + Phosphate; catalyst: Phosphatidate phosphatase
4. DG(16:0/15:0/0:0) + Oleoyl-CoA => TG(16:0/15:0/18:1(9Z)) + Coenzyme A; catalyst: Diacylglycerol O-acyltransferase

## References
PMID 16305752, PMID 16276094, PMID 11860120, PMID 19393038, PMID 11827942, PMID 12077321